Path2Models BMID000000140843: Vitamin B6 metabolism
Organism: Staphylococcus aureus (strain JH1)
8 reactions and 4 genes.
The model assigns no subsystems; reactions are grouped by the KEGG pathway of their KEGG reaction, so a group may be only a fragment of its pathway. Arrows are two-way because the pipeline did not curate directions.

- H(+) + pyridoxamine 5'-phosphate(1-) + ADP ⇌ ATP + pyridoxaminium(1+) in the intracellular. ATP:pyridoxal 5'-phosphotransferase (EC 2.7.1.35), encoded by SaurJH1_0617. KEGG R02493.
- H2O + pyridoxamine 5'-phosphate(1-) ⇌ pyridoxaminium(1+) + phosphate in the intracellular. pyridoxamine-5'-phosphate phosphohydrolase (EC 3.1.3.74), encoded by SaurJH1_0617. KEGG R02494.
- H(+) + pyridoxine 5'-phosphate(2-) + ADP ⇌ ATP + pyridoxine in the intracellular. ATP:pyridoxine 5'-phosphotransferase (EC 2.7.1.-, 2.7.1.35), encoded by SaurJH1_0617. KEGG R01909.
- H2O + pyridoxine 5'-phosphate(2-) ⇌ pyridoxine + phosphate in the intracellular. pyridoxine-5'-phosphate phosphohydrolase (EC 3.1.3.74), encoded by SaurJH1_0617. KEGG R01911.
- H2O + 4-(phosphonooxy)-L-threonine ⇌ 4-hydroxy-L-threonine + phosphate in the intracellular. O-Phospho-4-hydroxy-L-threonine phospho-lyase (adding water) (EC 4.2.3.1), encoded by SaurJH1_1417. KEGG R05086.
- H(+) + pyridoxal 5'-phosphate + 3 H2O + L-glutamate + phosphate ⇌ D-ribulose 5-phosphate(2-) + L-glutamine zwitterion + D-glyceraldehyde 3-phosphate in the intracellular. Pyridoxal 5-phosphate synthase (EC 4.3.3.6), encoded by SaurJH1_0556 or SaurJH1_0555. KEGG R07456.
- H(+) + pyridoxal 5'-phosphate + ADP ⇌ ATP + pyridoxal in the intracellular. ATP:pyridoxal 5'-phosphotransferase (EC 2.7.1.35), encoded by SaurJH1_0617. KEGG R00174.
- pyridoxal + phosphate ⇌ pyridoxal 5'-phosphate + H2O in the intracellular. pyridoxal-5'-phosphate phosphohydrolase (EC 3.1.3.74), encoded by SaurJH1_0617. KEGG R00173.

Genes: SaurJH1_0556, SaurJH1_0555, SaurJH1_0617, SaurJH1_1417